Gut microbiome atlas model msp_0327, a genome-scale metabolic model of [Bacteroides] sp. CAG:545 (metagenomic species pangenome msp_0327): subsystems with one or two reactions
The model file names no subsystems; reactions are grouped by the subsystem or pathway that their identifiers have in BiGG, VMH, KEGG or MetaCyc, so a group may be only a fragment of its pathway.

- H2O + PPi => 2 Phosphate + 2 H+ in the cytosol. Pyrophosphate phosphohydrolase (EC 3.6.1.1), no gene assigned.
Subsystem: (aminomethyl)phosphonate degradation

- 2 Putrescine <=> NH3 + Homospermidine in the cytosol. Putrescine:putrescine 4-aminobutyltransferase (ammonia-forming) (EC 2.5.1.44), no gene assigned.
Subsystem: Tropane, piperidine and pyridine alkaloid biosynthesis

- NAD + CoA + Pyruvate => NADH + CO2 + Acetyl-CoA in the cytosol. pyruvate:NAD+ 2-oxidoreductase (CoA-acetylating) (EC 1.2.4.1, 1.8.1.4, 2.3.1.12, 1.2.1.51), no gene assigned.
Subsystem: pyruvate fermentation to acetate and lactate I

- L-threo-3-Methylaspartate <=> L-Glutamate in the cytosol. L-threo-3-Methylaspartate carboxy-aminomethylmutase (EC 5.4.99.1), no gene assigned.
Subsystem: C5-Branched dibasic acid metabolism

- 2 O2- => O2 + H2O2 in the cytosol. Superoxide:superoxide oxidoreductase (EC 1.15.1.1), no gene assigned.
Subsystem: superoxide radicals degradation

- H2O + Glucose-1-phosphate => Phosphate + D-Glucose + H+ in the cytosol. D-Glucose-1-phosphate phosphohydrolase (EC 3.1.3.10), no gene assigned.
Subsystem: glucose and glucose-1-phosphate degradation

- ADP + Acetylphosphate => ATP + Acetate + H+ in the cytosol. ATP:acetate phosphotransferase (EC 2.7.2.1, 2.7.2.15), no gene assigned.
Subsystem: Taurine and hypotaurine metabolism

- Acetyl-CoA + Oxaloacetate => (3S)-Citryl-CoA in the cytosol. (3S)-Citryl-CoA oxaloacetate-lyase (EC 4.1.3.34), no gene assigned.
Subsystem: Carbon fixation pathways in prokaryotes

- H2O + GTP => Formate + H+ + 7,8-Dihydroneopterin 3'-triphosphate in the cytosol. GTP 7,8-8,9-dihydrolase (EC 3.5.4.16), no gene assigned.
Subsystem: superpathway of chorismate metabolism

- H2O + 3-phosphoadenylylsulfate => Phosphate + H+ + APS in the cytosol. 3'-Phospho-5'-adenylyl sulfate 3'(2')-phosphohydrolase (EC 3.1.3.7), no gene assigned.
- 3-phosphoadenylylsulfate + trdrd => Adenosine 3-5-bisphosphate + Sulfite + trdox in the cytosol. adenosine 3',5'-bisphosphate,sulfite:oxidized-thioredoxin oxidoreductase (EC 1.8.4.8), no gene assigned.
Subsystem: Sulfur metabolism

- MTTL + O-Acetyl-L-homoserine => Acetate + L-Methionine + H+ in the cytosol. O-Acetyl-L-homoserine acetate-lyase (adding methanethiol) (EC 2.5.1.49, 4.2.99.10), no gene assigned.
Subsystem: S-methyl-5-thio-alpha-D-ribose 1-phosphate degradation II

- D-Glucose + D-Fructose => Gluconolactone + Sorbitol in the cytosol. D-Glucose:D-fructose oxidoreductase (EC 1.1.99.28), no gene assigned.
Subsystem: sorbitol biosynthesis II

- H2O + NAD + 3-Aminopropanal => NADH + 2 H+ + beta-Alanine in the cytosol. beta-Aminopropion aldehyde:NAD+ oxidoreductase (EC 1.2.1.3), no gene assigned.
- ATP + beta-Alanine + Pantoate => PPi + AMP + PAN in the cytosol. (R)-Pantoate:beta-alanine ligase (AMP-forming) (EC 6.3.2.1), no gene assigned.
Subsystem: beta-Alanine metabolism

- ATP + CoA + H+ + Propionate => PPi + AMP + Propionyl-CoA in the cytosol. Propanoate:CoA ligase (AMP-forming) (EC 6.2.1.17, 6.2.1.1), no gene assigned.
Subsystem: beta-alanine biosynthesis II

- H2O + Choline sulfate => Sulfate + H+ + Choline in the cytosol. Choline sulfate sulfohydrolase (EC 3.1.6.6), no gene assigned.
Subsystem: choline-O-sulfate degradation

- D-fructose-6-phosphate + Glyceraldehyde3-phosphate <=> D-Xylulose5-phosphate + D-Erythrose4-phosphate in the cytosol. D-Fructose 6-phosphate:D-glyceraldehyde-3-phosphate glycolaldehyde (EC 2.2.1.1), no gene assigned.
- Sedoheptulose 1,7-bisphosphate <=> Glycerone-phosphate + D-Erythrose4-phosphate in the cytosol. Sedoheptulose 1,7-bisphosphate D-glyceraldehyde-3-phosphate-lyase (EC 4.1.2.13), no gene assigned.
Subsystem: Carbon fixation in photosynthetic organisms

- CoA + 3-Oxohexanoyl-CoA => Acetyl-CoA + Butyryl-CoA in the cytosol. Acetyl-CoA:acetyl-CoA C-acetyltransferase (EC 2.3.1.9, 2.3.1.16), no gene assigned.
Subsystem: Fatty acid elongation

- H2O + NAD + p-Hydroxybenzaldehyde => NADH + 2 H+ + 4-Hydroxybenzoate in the cytosol. 4-hydroxybenzaldehyde:NAD+ oxidoreductase (EC 1.2.1.28, 1.2.1.64, 1.2.1.67), no gene assigned.
Subsystem: Toluene degradation

- HMG-CoA <=> Acetyl-CoA + Acetoacetate in the cytosol. (S)-3-Hydroxy-3-methylglutaryl-CoA acetoacetate-lyase (EC 4.1.3.4), no gene assigned.
Subsystem: Synthesis and degradation of ketone bodies

- D-Arabinose5-phosphate <=> D-Ribulose5-phosphate in the cytosol. D-Arabinose-5-phosphate ketol-isomerase (EC 5.3.1.13), no gene assigned.
Subsystem: superpathway of (Kdo)2-lipid A biosynthesis

- UDP-galactose + Undecaprenylphosphate <=> UMP + alpha-D-Galactosyl-diphosphoundecaprenol in the cytosol. UDP galactose:undecaprenyl-phosphate galactose phosphotransferase (EC 2.7.8.6), no gene assigned.
Subsystem: succinoglycan biosynthesis

- D-Arabinose <=> D-Ribulose in the cytosol. D-Arabinose ketol-isomerase (EC 5.3.1.3), no gene assigned.
Subsystem: D-arabinose degradation II

- 4-Hydroxy-2-ketopimelate <=> Pyruvate + 4-Oxobutanoate in the cytosol. 4-hydroxy-2-oxo-heptandioate succinate semialdehyde-lyase (EC 4.1.2.-), no gene assigned.
Subsystem: 4-hydroxyphenylacetate degradation

- NADH + H+ + 5-Dehydrogluconate => NAD + GLCN in the cytosol. D-Gluconate:NAD+ 5-oxidoreductase (EC 1.1.1.69), no gene assigned.
- NADPH + H+ + 5-Dehydrogluconate => NADP + GLCN in the cytosol. D-Gluconate:NADP+ 5-oxidoreductase (EC 1.1.1.69), no gene assigned.
Subsystem: L-idonate degradation

- ATP + Sedoheptulose7-phosphate => ADP + Sedoheptulose 1,7-bisphosphate in the cytosol. ATP:Sedoheptulose 7-phosphate 1-phosphotransferase (EC 2.7.1.11), no gene assigned.
Subsystem: sedoheptulose bisphosphate bypass

- Putrescine + Spermidine <=> 1,3-Propanediamine + Homospermidine in the cytosol. Spermidine:putrescine 4-aminobutyltransferase (EC 2.5.1.45, 2.5.1.44), no gene assigned.
Subsystem: homospermidine biosynthesis

- NADH + H+ + Retinal => NAD + Retinol in the cytosol. Retinol:NAD+ oxidoreductase (EC 1.1.1.105, 1.1.1.1), no gene assigned.
Subsystem: Retinol metabolism

- Pyruvate + L-Aspartate4-semialdehyde => 2 H2O + H+ + Dihydrodipicolinate in the cytosol. L-Aspartate-4-semialdehyde hydro-lyase (adding pyruvate and (EC 4.2.1.52), no gene assigned.
Subsystem: L-lysine biosynthesis I

- ATP + CoA + H+ + 2-Furoate => PPi + AMP + 2-Furoyl-CoA in the cytosol. 2-Furoate:CoA ligase (AMP-forming) (EC 6.2.1.31), no gene assigned.
Subsystem: Furfural degradation

- H2O + NAD + 4-Trimethylammoniobutanal => NADH + 2 H+ + gamma-butyrobetaine in the cytosol. 4-Trimethylammoniobutanal:NAD+ 1-oxidoreductase (EC 1.2.1.3, 1.2.1.47), no gene assigned.
- Glycine + 4-Trimethylammoniobutanal <=> 3-Hydroxy-N6,N6,N6-trimethyl-L-lysine in the cytosol. 5,10-Methylenetetrahydrofolate:glycine hydroxymethyltransferase (EC 2.1.2.1, 4.1.2.-), no gene assigned.
Subsystem: Lysine degradation

- H2O + Estrone 3-sulfate => Sulfate + H+ + Estrone in the cytosol. Estrone 3-sulfate sulfohydrolase (EC 3.1.6.1), no gene assigned.
Subsystem: Steroid hormone biosynthesis

- H2O + NADP + 2,4-Diaminopentanoate <=> NADPH + NH3 + H+ + 2-Amino-4-oxopentanoate in the cytosol. D-threo-2,4-diaminopentanoate:NADP+ oxidoreductase(phosphorylating) (EC 1.2.1.12, 1.4.1.12), no gene assigned.
Subsystem: D-Arginine and D-ornithine metabolism

- H2O + 3-Ketolactose => beta-D-Glucose + 3-Keto-beta-D-galactose in the cytosol. 3-Ketolactose galactohydrolase (EC 3.2.1.23), no gene assigned.
Subsystem: lactose degradation II

- H2O + beta-D-Glucosyl-2-coumarinate => D-Glucose + 2-Coumarinate in the cytosol. beta-D-Glucosyl-2-coumarinate glucohydrolase (EC 3.2.1.21), no gene assigned.
- S-Adenosyl-L-methionine + 5-Hydroxyferuloyl-CoA <=> S-Adenosyl-homocysteine + H+ + Sinapoyl-CoA in the cytosol. S-adenosyl-L-methionine:caffeoyl-CoA 3-O-methyltransferase (EC 2.1.1.104), no gene assigned.
Subsystem: Phenylpropanoid biosynthesis

- NAD + Phthalate-4,5-cis-dihydrodiol => NADH + H+ + 4,5-Dihydroxyphthalate in the cytosol. cis-4,5-dihydroxycyclohexa-1(6),2-diene-1,2-dicarboxylate:NAD+ (EC 1.3.1.64), no gene assigned.
Subsystem: Polycyclic aromatic hydrocarbon degradation

- UDP-N-acetyl-D-mannosamine + Undecaprenyl diphospho N-acetyl-glucosamine <=> UDP + N-Acetyl-beta-D-mannosaminyl-1,4-N-acetyl-D- glucosaminyldiphosphoundecaprenol in the cytosol. UDP-N-acetyl-D-mannosamine:N-acetyl-beta-D- (EC 2.4.1.187), no gene assigned.
Subsystem: poly(ribitol phosphate) wall teichoic acid biosynthesis I (B. subtilis)

- NADH + FMN + H+ => NAD + FMNH2 in the cytosol. FMNH2:NAD+ oxidoreductase (EC 1.5.1.29), no gene assigned.
- NADPH + FMN + H+ => NADP + FMNH2 in the cytosol. FMNH2:NADP+ oxidoreductase (EC 1.5.1.29), no gene assigned.
Subsystem: Butirosin and neomycin biosynthesis

- H2O + NAD + Perillaldehyde => NADH + 2 H+ + Perillic acid in the cytosol. Aldehyde:NAD+ oxidoreductase (EC 1.2.1.3), no gene assigned.
Subsystem: Limonene and pinene degradation

- 2-Oxoglutarate + dTDP-3-amino-3,6-dideoxy-D-glucose => L-Glutamate + dTDP-3-oxo-6-deoxy-D-glucose in the cytosol. rxn04285 (EC 2.6.1.89), no gene assigned.
- 2-Oxoglutarate + dTDP-3-amino-3,4,6-trideoxy-D-glucose => L-Glutamate + dTDP-3-oxo-4,6-dideoxy-D-glucose in the cytosol. rxn04288 (EC 2.6.1.-), no gene assigned.
Subsystem: Polyketide sugar unit biosynthesis

- ribose-5-phosphate + Aminofructose 6-phosphate => Sedoheptulose7-phosphate + Iminoerythrose 4-phosphate in the cytosol. sedoheptulose-7-phosphate:D-glyceraldehyde-3-phosphate (EC 2.2.1.1), no gene assigned.
Subsystem: Biosynthesis of ansamycins

- NADH + H+ + 1-Naphthaldehyde => NAD + 1-Naphthalenemethanol in the cytosol. alcohol:NAD+ oxidoreductase (EC 1.1.1.1), no gene assigned.
- NADH + H+ + 2-Naphthaldehyde => NAD + (2-Naphthyl)methanol in the cytosol. alcohol:NAD+ oxidoreductase (EC 1.1.1.1), no gene assigned.
Subsystem: Naphthalene degradation

- 2 GSH + 5(S)-HPETE => H2O + Oxidized glutathione + 5-HETE in the cytosol. Glutathione: 5-HPETE oxidoreductase (EC 1.11.1.9), no gene assigned.
- 2 GSH + 15(S)-HPETE => H2O + Oxidized glutathione + 15(S)-HETE in the cytosol. Glutathione: 15-HPETE oxidoreductase (EC 1.11.1.9), no gene assigned.
Subsystem: Arachidonic acid metabolism

- GDP-4-dehydro-D-rhamnose <=> GDP-4-keto-6-L-deoxygalactose in the cytosol. rxn04865 (EC 1.1.1.271), no gene assigned.
Subsystem: colanic acid building blocks biosynthesis

- ATP + CoA + H+ + Myristic acid => PPi + AMP + Myristoyl-CoA in the cytosol. fatty-acid--CoA ligase (tetradecanoate) (EC 6.2.1.3), no gene assigned.
Subsystem: long-chain fatty acid activation

- NAD + H2 => NADH + H+ in the cytosol. Hydrogen:NAD+ oxidoreductase (EC 1.12.1.2), no gene assigned.
Subsystem: hydrogen oxidation II (aerobic, NAD)

- GDP-mannose + Dolichyl phosphate <=> GDP + Dolichyl phosphate D-mannose in the cytosol. GDPmannose:dolichyl-phosphate O-beta-D-mannosyltransferase (EC 2.4.1.83), no gene assigned.
Subsystem: N-Glycan biosynthesis

- S-Ribosylhomocysteine => Homocysteine + 4-5-dihydroxy-2-3-pentanedione in the cytosol. S-(5-deoxy-D-ribos-5-yl)-L-homocysteine homocysteine-lyase (EC 4.4.1.21), no gene assigned.
Subsystem: S-adenosyl-L-methionine cycle I

- Acyl-CoA + 1-Alkyl-sn-glycero-3-phosphate => CoA + 2-Acyl-1-alkyl-sn-glycero-3-phosphate in the cytosol. Acetyl-CoA:1-alkyl-sn-glycero-3-phosphate 2-O-acetyltransferase (EC 2.3.1.51), no gene assigned.
Subsystem: Ether lipid metabolism

- H2O + GM2 => N-Acetyl-D-chondrosamine + GM3 in the cytosol. N-Acetyl-D-galactosaminyl-(N-acetylneuraminyl)-D-galactosyl-D- (EC 3.2.1.52), no gene assigned.
Subsystem: Glycosphingolipid biosynthesis - ganglio series

- H2O + Penam => H+ + Penicilloic acid in the cytosol. Penicillin hydrolase (EC 3.5.2.6), no gene assigned.
Subsystem: Penicillin and cephalosporin biosynthesis

- NADP + H2 => NADPH + H+ in the cytosol. hydrogen:NADP+ oxidoreductase (EC 1.12.1.2), no gene assigned.
Subsystem: hydrogen oxidation III (anaerobic, NADP)

- NADH + 2 H+ + Dehydrospermidine => NAD + Spermidine in the cytosol. rxn07308 (EC 2.5.1.46), no gene assigned.
Subsystem: hypusine biosynthesis

- 2 ATP + NH3 + H2CO3 => 2 ADP + Phosphate + H+ + Carbamoylphosphate in the cytosol. rxn07456 (EC 6.3.5.5), no gene assigned.
Subsystem: UREA CYCLE

- H2O + Ala-Ala <=> 2 D-Alanine in the cytosol. D-Ala-D-Ala dipeptidase (EC 3.4.13.22, 3.4.17.14), no gene assigned.
Subsystem: vancomycin resistance I

- NADPH + H+ + 3-Oxostearoyl-CoA => NADP + 3-Hydroxystearoyl-CoA in the cytosol. rxn07573 (EC 1.1.1.-), no gene assigned.
Subsystem: Biosynthesis of unsaturated fatty acids

- NH3 + PACT => 2 H2O + H+ + Benzyl cyanide in the cytosol. phenylacetonitrile aminohydrolase (EC 3.5.5.1), no gene assigned.
Subsystem: Styrene degradation

- 3-Hydroxy-3-(4-methylpent-3-en-1-yl)glutaryl-CoA <=> Acetate + 7-Methyl-3-oxo-6-octenoyl-CoA in the cytosol. 3-hydroxy-3-(4-methylpent-3-en-1-yl)glutaryl-CoA acetate-lyase (EC 4.1.99.-, 4.1.3.26), no gene assigned.
Subsystem: Geraniol degradation

- NAD + CoA + 2-Oxoglutarate => NADH + CO2 + Succinyl-CoA in the cytosol. 2-Oxogluterate dehydrogenase (EC 1.2.4.2, 1.8.1.4, 2.3.1.61), no gene assigned.
Subsystem: superpathway of cytosolic glycolysis (plants), pyruvate dehydrogenase and TCA cycle

- NADH + H+ + (2E)-Hexadecenoyl-[acp] => NAD + Palmitoyl-ACP in the cytosol. enoyl-[acyl-carrier-protein] reductase (NADH) (n-C16:0) (EC 1.3.1.9), no gene assigned.
- H2O + Palmitoyl-ACP => H+ + Palmitate + ACP in the cytosol. fatty-acyl-ACP hydrolase (EC 3.1.2.14), no gene assigned.
Subsystem: superpathway of fatty acid biosynthesis II (plant)

- D-Lactate + Ubiquinone-8 => Pyruvate + Ubiquinol-8 in the cytosol. D-lactate dehydrogenase (EC 1.1.2.4), no gene assigned.
Subsystem: superpathway of methylglyoxal degradation

- Glycerol-3-phosphate + strcoa => CoA + 1-octadecanoyl-sn-glycerol 3-phosphate in the cytosol. stearoyl-glycerol-3-phosphate O-acyltransferase (EC 2.3.1.15), no gene assigned.
Subsystem: superpathway of phospholipid biosynthesis I (bacteria)

- H2O + Luteolin 7-O-[beta-D-glucuronosyl-(1->2)-beta-D-glucuronide]-4'-O-beta-D- glucuronide => Glucuronate + Luteolin 7-O-beta-D-diglucuronide in the cytosol. beta-D-glucuronoside glucuronosohydrolase (EC 3.2.1.31), no gene assigned.
Subsystem: Flavone and flavonol biosynthesis

- NADPH + H+ + 1,5-Anhydro-D-fructose => NADP + 1,5-Anhydro-D-mannitol in the cytosol. 1,5-anhydro-D-mannitol:NADP+ oxidoreductase (EC 1.1.1.292), no gene assigned.
Subsystem: 1,5-anhydrofructose degradation

- NADP + L-Sorbosonate <=> NADPH + H+ + 2,5-diketo-D-gluconate in the cytosol. 2-dehydro-L-idonate:NADP+ 5-oxidoreductase (EC 1.1.1.274), no gene assigned.
Subsystem: ketogluconate metabolism

- ADP [cytosol] + Phosphate [cytosol] + 4 H+ [extracellularC] => H2O [cytosol] + ATP [cytosol] + 3 H+ [cytosol]. ATP synthase (four protons for one ATP) (periplasm) (EC 3.6.3.14, 7.1.2.2), no gene assigned.
Subsystem: ATP biosynthesis

- ADP + Phosphate + Isovaleryl-CoA => ATP + CoA + Isovaleric acid in the cytosol. 4-Methyl-2-oxopentanoate:NAD+ oxidoreductase (EC 1.2.1.25), no gene assigned.
Subsystem: L-leucine degradation I